Vitamin B6 metabolism in an organism or community that the file does not name
Subsystem of 2014_05_09_dde_model (marichards/methanococcus), a genome-scale metabolic model of an organism or community that the file does not name. It holds 3 reactions and 3 genes.
The model file names no subsystems; reactions are grouped by the subsystem or pathway that their identifiers have in BiGG, VMH, KEGG or MetaCyc, so a group may be only a fragment of its pathway.

- H2O + 4-Phosphonooxy-threonine → H + Phosphate + 4-Hydroxy-L-threonine in the cytosol. O-Phospho-4-hydroxy-L-threonine phospho-lyase (adding water) (EC 4.2.3.1), encoded by mmp0135.
- L-Glutamine + Glyceraldehyde3-phosphate + D-Ribulose5-phosphate → 2 H + 3 H2O + Phosphate + L-Glutamate + Pyridoxal_phosphate in the cytosol. rxn05144, encoded by mmp103 or mmp1656.
- H + 2-Amino-3-oxo-4-phosphonooxybutyrate → CO2 + 3-Amino-2-oxopropyl_phosphate in the cytosol. rxn05116, no gene assigned.

Genes: mmp0135, mmp103, mmp1656